2-Oxocarboxylic acid metabolism - Flavobacterium pectinovorum
KEGG pathway fpec01210
Organism: Flavobacterium pectinovorum (Prokaryotes > Bacteria > Bacteroidota > Flavobacterium)
Projected from a reference pathway through KEGG orthologs, so not all of it need apply to this organism.
Class: Pathway map

2-Oxocarboxylic acids, also called 2-oxo acids and alpha-keto acids, are the most elementary set of metabolites that includes pyruvate (2-oxopropanoate), 2-oxobutanoate, oxaloacetate (2-oxosuccinate) and 2-oxoglutarate. This diagram illustrates the architecture of chain extension and modification reaction modules for 2-oxocarboxylic acids. The chain extension module RM001 is a tricarboxylic pathway where acetyl-CoA derived carbon is used to extend the chain length by one. The chain modification modules RM002 (including RM032) and RM033, together with a reductive amination step (RC00006 or RC00036), generate basic and branched-chain amino acids, respectively. The modification module RM030 is used in the biosynthesis of glucosinolates, a class of plant secondary metabolites, for conversion to oxime followed by addition of thio-glucose moiety. Furthermore, the chain extension from 2-oxoadipate to 2-oxosuberate is followed by coenzyme B biosynthesis in methonogenic archaea.

Citrate cycle, first carbon oxidation, oxaloacetate => 2-oxoglutarate (module M00010, complete in this genome)
Step 1: Oxaloacetate + Acetyl-CoA => Citrate. Citrate + CoA <=> Acetyl-CoA + H2O + Oxaloacetate (R00351, EC 2.3.3.1). Catalysed by citrate synthase: Q1W71_13720.
Step 2: Citrate => Isocitrate. Citrate <=> cis-Aconitate + H2O (R01325, EC 4.2.1.3). Catalysed by aconitate hydratase: acnA (Q1W71_08085), Q1W71_22505; aconitate hydratase 2 / 2-methylisocitrate dehydratase: Q1W71_22500. Then: Isocitrate <=> cis-Aconitate + H2O (R01900, EC 4.2.1.3). Catalysed by aconitate hydratase: acnA, Q1W71_22505; aconitate hydratase 2 / 2-methylisocitrate dehydratase: Q1W71_22500. Alternatively: Citrate <=> Isocitrate (R01324, EC 4.2.1.3). Catalysed by aconitate hydratase: acnA, Q1W71_22505; aconitate hydratase 2 / 2-methylisocitrate dehydratase: Q1W71_22500.
Step 3: Isocitrate => 2-Oxoglutarate. Isocitrate + NADP+ <=> Oxalosuccinate + NADPH + H+ (R01899, EC 1.1.1.42). Catalysed by isocitrate dehydrogenase: Q1W71_23875. Then: Oxalosuccinate <=> 2-Oxoglutarate + CO2 (R00268, EC 1.1.1.42). Catalysed by isocitrate dehydrogenase: Q1W71_23875. Alternatively: Isocitrate + NADP+ <=> 2-Oxoglutarate + CO2 + NADPH + H+ (R00267, EC 1.1.1.42). Catalysed by isocitrate dehydrogenase: Q1W71_23875.

Isoleucine biosynthesis, pyruvate => 2-oxobutanoate (module M00535, complete in this genome)
Step 1: Pyruvate => (R)-2-Methylmalate. Acetyl-CoA + Pyruvate + H2O <=> (R)-2-Methylmalate + CoA (R07399, EC 2.3.3.21). Catalysed by (R)-citramalate synthase: Q1W71_18785.
Step 2: (R)-2-Methylmalate => 2-Methylmaleate. (R)-2-Methylmalate <=> 2-Methylmaleate + H2O (R03896, EC 4.2.1.35). Catalysed by 3-isopropylmalate/(R)-2-methylmalate dehydratase large subunit: leuC (Q1W71_18800); 3-isopropylmalate/(R)-2-methylmalate dehydratase small subunit: leuD (Q1W71_18790).
Step 3: 2-Methylmaleate => D-erythro-3-Methylmalate. 2-Methylmaleate + H2O <=> D-erythro-3-Methylmalate (R03898, EC 4.2.1.35). Catalysed by 3-isopropylmalate/(R)-2-methylmalate dehydratase large subunit: leuC; 3-isopropylmalate/(R)-2-methylmalate dehydratase small subunit: leuD.
Step 4: D-erythro-3-Methylmalate => 2-Oxobutanoate. 2-Oxobutanoate + CO2 + NADH + H+ <=> D-erythro-3-Methylmalate + NAD+ (R00994, EC 1.1.1.85). Catalysed by 3-isopropylmalate dehydrogenase: leuB (Q1W71_04660), leuB (Q1W71_18770).

Leucine biosynthesis, 2-oxoisovalerate => 2-oxoisocaproate (module M00432, complete in this genome)
Step 1: 3-Methyl-2-oxobutanoic acid + Acetyl-CoA => alpha-Isopropylmalate. alpha-Isopropylmalate + CoA <=> Acetyl-CoA + 3-Methyl-2-oxobutanoic acid + H2O (R01213, EC 2.3.3.13). Catalysed by 2-isopropylmalate synthase: Q1W71_04655.
Step 2: alpha-Isopropylmalate => (2R,3S)-3-Isopropylmalate. alpha-Isopropylmalate <=> 2-Isopropylmaleate + H2O (R03968, EC 4.2.1.33). Catalysed by 3-isopropylmalate/(R)-2-methylmalate dehydratase large subunit: leuC; 3-isopropylmalate/(R)-2-methylmalate dehydratase small subunit: leuD. Then: (2R,3S)-3-Isopropylmalate <=> 2-Isopropylmaleate + H2O (R04001, EC 4.2.1.33). Catalysed by 3-isopropylmalate/(R)-2-methylmalate dehydratase large subunit: leuC; 3-isopropylmalate/(R)-2-methylmalate dehydratase small subunit: leuD.
Step 3: (2R,3S)-3-Isopropylmalate => 4-Methyl-2-oxopentanoate. (2R,3S)-3-Isopropylmalate + NAD+ <=> (2S)-2-Isopropyl-3-oxosuccinate + NADH + H+ (R04426, EC 1.1.1.85). Catalysed by 3-isopropylmalate dehydrogenase: leuB. Then: 4-Methyl-2-oxopentanoate + CO2 <=> (2S)-2-Isopropyl-3-oxosuccinate (R01652). Non-enzymatic.

Valine/isoleucine biosynthesis, pyruvate => valine / 2-oxobutanoate => isoleucine (module M00019, partly present)
Step 1: Pyruvate => (S)-2-Acetolactate. (S)-2-Acetolactate + CO2 <=> 2 Pyruvate (R00226, EC 2.2.1.6). Catalysed by acetolactate synthase I/II/III large subunit: ilvB (Q1W71_04670); acetolactate synthase I/III small subunit: ilvN (Q1W71_04675).
Step 2: (S)-2-Acetolactate <=> 3-Hydroxy-3-methyl-2-oxobutanoic acid (R05071, EC 1.1.1.86). Catalysed by ketol-acid reductoisomerase: ilvC (Q1W71_04680).
Step 3: 3-Hydroxy-3-methyl-2-oxobutanoic acid => (R)-2,3-Dihydroxy-3-methylbutanoate. (R)-2,3-Dihydroxy-3-methylbutanoate + NADP+ <=> 3-Hydroxy-3-methyl-2-oxobutanoic acid + NADPH + H+ (R04440, EC 1.1.1.86). Catalysed by ketol-acid reductoisomerase: ilvC.
  Alternative to steps 2-3: (S)-2-Acetolactate => (R)-2,3-Dihydroxy-3-methylbutanoate. (R)-2,3-Dihydroxy-3-methylbutanoate + NADP+ <=> (S)-2-Acetolactate + NADPH + H+ (R04439, EC 1.1.1.86). Catalysed by ketol-acid reductoisomerase: ilvC.
Step 4: (R)-2,3-Dihydroxy-3-methylbutanoate => 3-Methyl-2-oxobutanoic acid. Reaction R04441. No gene is listed for this step.
Step 5: 3-Methyl-2-oxobutanoic acid <=> L-Valine. L-Valine + 2-Oxoglutarate <=> 3-Methyl-2-oxobutanoic acid + L-Glutamate (R01214, EC 2.6.1.42). Catalysed by branched-chain amino acid aminotransferase: Q1W71_09950, Q1W71_12675.
Step 6: New starting compound: 2-Oxobutanoate => (S)-2-Aceto-2-hydroxybutanoate. Pyruvate + 2-Oxobutanoate <=> (S)-2-Aceto-2-hydroxybutanoate + CO2 (R08648, EC 2.2.1.6). Catalysed by acetolactate synthase I/II/III large subunit: ilvB; acetolactate synthase I/III small subunit: ilvN.
Step 7: (S)-2-Aceto-2-hydroxybutanoate <=> (R)-3-Hydroxy-3-methyl-2-oxopentanoate (R05069, EC 1.1.1.86). Catalysed by ketol-acid reductoisomerase: ilvC.
Step 8: (R)-3-Hydroxy-3-methyl-2-oxopentanoate => (R)-2,3-Dihydroxy-3-methylpentanoate. (R)-2,3-Dihydroxy-3-methylpentanoate + NADP+ <=> (R)-3-Hydroxy-3-methyl-2-oxopentanoate + NADPH + H+ (R05068, EC 1.1.1.86). Catalysed by ketol-acid reductoisomerase: ilvC.
Step 9: (R)-2,3-Dihydroxy-3-methylpentanoate => (S)-3-Methyl-2-oxopentanoic acid. Reaction R05070. No gene is listed for this step.
Step 10: (S)-3-Methyl-2-oxopentanoic acid <=> L-Isoleucine. L-Isoleucine + 2-Oxoglutarate <=> (S)-3-Methyl-2-oxopentanoic acid + L-Glutamate (R02199, EC 2.6.1.42). Catalysed by branched-chain amino acid aminotransferase: Q1W71_09950, Q1W71_12675.

Ornithine biosynthesis, glutamate => ornithine (module M00028, partly present)
Step 1: L-Glutamate => N-Acetyl-L-glutamate. Reaction R00259. No gene is listed for this step.
Step 2: N-Acetyl-L-glutamate => N-Acetyl-L-glutamate 5-phosphate. ATP + N-Acetyl-L-glutamate <=> ADP + N-Acetyl-L-glutamate 5-phosphate (R02649, EC 2.7.2.8). Catalysed by acetylglutamate kinase: argB (Q1W71_01865).
Step 3: N-Acetyl-L-glutamate 5-phosphate => N-Acetyl-L-glutamate 5-semialdehyde. N-Acetyl-L-glutamate 5-semialdehyde + Orthophosphate + NADP+ <=> N-Acetyl-L-glutamate 5-phosphate + NADPH + H+ (R03443, EC 1.2.1.38). Catalysed by N-acetyl-gamma-glutamyl-phosphate reductase: argC (Q1W71_01835).
Step 4: N-Acetyl-L-glutamate 5-semialdehyde => N-Acetylornithine. N-Acetylornithine + 2-Oxoglutarate <=> N-Acetyl-L-glutamate 5-semialdehyde + L-Glutamate (R02283, EC 2.6.1.11). Catalysed by acetylornithine/N-succinyldiaminopimelate aminotransferase: Q1W71_01010, Q1W71_01840.
Step 5: N-Acetylornithine => L-Ornithine. N-Acetylornithine + H2O <=> Acetate + L-Ornithine (R00669, EC 3.5.1.16). Catalysed by acetylornithine deacetylase: Q1W71_01870.

Further reactions
  L-Aspartate => 4-Phospho-L-aspartate. ATP + L-Aspartate <=> ADP + 4-Phospho-L-aspartate (R00480, EC 2.7.2.4). Catalysed by aspartate kinase: Q1W71_15015.
  4-Phospho-L-aspartate => L-Aspartate 4-semialdehyde. L-Aspartate 4-semialdehyde + Orthophosphate + NADP+ <=> 4-Phospho-L-aspartate + NADPH + H+ (R02291, EC 1.2.1.11). Catalysed by aspartate-semialdehyde dehydrogenase: Q1W71_18865.
  Links 2-Oxoglutarate + L-Phenylalanine and L-Glutamate + Phenylpyruvate. L-Phenylalanine + 2-Oxoglutarate <=> Phenylpyruvate + L-Glutamate (R00694, EC 2.6.1.1). Catalysed by aspartate aminotransferase: Q1W71_21025, Q1W71_24270.
  Links 2-Oxoglutarate + L-Tyrosine and L-Glutamate + 3-(4-Hydroxyphenyl)pyruvate. L-Tyrosine + 2-Oxoglutarate <=> 3-(4-Hydroxyphenyl)pyruvate + L-Glutamate (R00734, EC 2.6.1.1). Catalysed by aspartate aminotransferase: Q1W71_21025, Q1W71_24270.
  2-Oxoglutarate => Succinyl-CoA. 2-Oxoglutarate + CoA + NAD+ <=> Succinyl-CoA + CO2 + NADH + H+ (R08549, EC 1.2.1.105). Catalysed by 2-oxoglutarate dehydrogenase E1 component: Q1W71_18465; dihydrolipoyl dehydrogenase: lpdA (Q1W71_03570), lpdA (Q1W71_09520), lpdA (Q1W71_23595); 2-oxoglutarate dehydrogenase E2 component (dihydrolipoamide succinyltransferase): Q1W71_11040, odhB (Q1W71_18460).
  2-Oxoadipate => Glutaryl-CoA. 2-Oxoadipate + CoA + NAD+ <=> Glutaryl-CoA + CO2 + NADH + H+ (R01933, EC 1.2.1.-). Catalysed by dihydrolipoyl dehydrogenase: lpdA; 2-oxoglutarate dehydrogenase E2 component (dihydrolipoamide succinyltransferase): Q1W71_11040, odhB.
  Pyruvate => Acetyl-CoA. Pyruvate + CoA + NAD+ <=> Acetyl-CoA + CO2 + NADH + H+ (R00209, EC 1.2.1.104). Catalysed by pyruvate dehydrogenase E1 component subunit alpha: pdhA (Q1W71_20030); pyruvate dehydrogenase E1 component subunit beta: Q1W71_19650; dihydrolipoyl dehydrogenase: lpdA; pyruvate dehydrogenase E2 component (dihydrolipoyllysine-residue acetyltransferase): Q1W71_20025.
  3-Methyl-2-oxobutanoic acid => 2-Methylpropanoyl-CoA. 3-Methyl-2-oxobutanoic acid + CoA + NAD+ <=> 2-Methylpropanoyl-CoA + CO2 + NADH + H+ (R01210, EC 1.2.1.25). Catalysed by dihydrolipoyl dehydrogenase: lpdA; 2-oxoisovalerate dehydrogenase E1 component: Q1W71_04775.
  2-Oxobutanoate <=> (S)-2-Aminobutanoate. (S)-2-Aminobutanoate + 2-Oxoglutarate <=> 2-Oxobutanoate + L-Glutamate (R10991, EC 2.6.1.42). Catalysed by branched-chain amino acid aminotransferase: Q1W71_09950, Q1W71_12675.
  (S)-3-Methyl-2-oxopentanoic acid => (S)-2-Methylbutanoyl-CoA. (S)-3-Methyl-2-oxopentanoic acid + CoA + NAD+ <=> (S)-2-Methylbutanoyl-CoA + CO2 + NADH + H+ (R03171, EC 1.2.1.25). Catalysed by dihydrolipoyl dehydrogenase: lpdA; 2-oxoisovalerate dehydrogenase E1 component: Q1W71_04775.
  Oxaloacetate <=> L-Aspartate. L-Aspartate + 2-Oxoglutarate <=> Oxaloacetate + L-Glutamate (R00355, EC 2.6.1.1). Catalysed by aspartate aminotransferase: Q1W71_21025, Q1W71_24270.
  alpha-Isopropylmalate => (2R,3S)-3-Isopropylmalate. (2R,3S)-3-Isopropylmalate <=> alpha-Isopropylmalate (R10170, EC 4.2.1.33). Catalysed by 3-isopropylmalate/(R)-2-methylmalate dehydratase large subunit: leuC; 3-isopropylmalate/(R)-2-methylmalate dehydratase small subunit: leuD.
  (2R,3S)-3-Isopropylmalate => 4-Methyl-2-oxopentanoate. (2R,3S)-3-Isopropylmalate + NAD+ <=> 4-Methyl-2-oxopentanoate + CO2 + NADH + H+ (R10052, EC 1.1.1.85). Catalysed by 3-isopropylmalate dehydrogenase: leuB.
  4-Methyl-2-oxopentanoate <=> L-Leucine. L-Leucine + 2-Oxoglutarate <=> 4-Methyl-2-oxopentanoate + L-Glutamate (R01090, EC 2.6.1.42). Catalysed by branched-chain amino acid aminotransferase: Q1W71_09950, Q1W71_12675.
  4-Methyl-2-oxopentanoate => 3-Methylbutanoyl-CoA. 4-Methyl-2-oxopentanoate + CoA + NAD+ <=> 3-Methylbutanoyl-CoA + CO2 + NADH + H+ (R01651, EC 1.2.1.25). Catalysed by dihydrolipoyl dehydrogenase: lpdA; 2-oxoisovalerate dehydrogenase E1 component: Q1W71_04775.
  2-(2'-Methylthio)ethylmalic acid <=> 3-(2'-Methylthio)ethylmalic acid (R08620, EC 4.2.1.170). Catalysed by 3-isopropylmalate/(R)-2-methylmalate dehydratase large subunit: leuC.
  Links 2-Oxo-5-methylthiopentanoic acid and Homomethionine. 2-Oxo-5-methylthiopentanoic acid + L-Amino acid <=> Homomethionine + 2-Oxo acid (R08622, EC 2.6.1.-). Catalysed by branched-chain amino acid aminotransferase: Q1W71_09950, Q1W71_12675.
  2-(3'-Methylthio)propylmalic acid <=> 3-(3'-Methylthio)propylmalic acid (R08624, EC 4.2.1.170). Catalysed by 3-isopropylmalate/(R)-2-methylmalate dehydratase large subunit: leuC.
  Links 2-Oxo-6-methylthiohexanoic acid and Dihomomethionine. 2-Oxo-6-methylthiohexanoic acid + L-Amino acid <=> Dihomomethionine + 2-Oxo acid (R08626, EC 2.6.1.-). Catalysed by branched-chain amino acid aminotransferase: Q1W71_09950, Q1W71_12675.
  2-(4'-Methylthio)butylmalic acid <=> 3-(4'-Methylthio)butylmalic acid (R08628, EC 4.2.1.170). Catalysed by 3-isopropylmalate/(R)-2-methylmalate dehydratase large subunit: leuC.
  2-(5'-Methylthio)pentylmalic acid <=> 3-(5'-Methylthio)pentylmalic acid (R08634, EC 4.2.1.170). Catalysed by 3-isopropylmalate/(R)-2-methylmalate dehydratase large subunit: leuC.
  2-(6'-Methylthio)hexylmalic acid <=> 3-(6'-Methylthio)hexylmalic acid (R08641, EC 4.2.1.170). Catalysed by 3-isopropylmalate/(R)-2-methylmalate dehydratase large subunit: leuC.
  2-(7'-Methylthio)heptylmalic acid <=> 3-(7'-Methylthio)heptylmalic acid (R08645, EC 4.2.1.170). Catalysed by 3-isopropylmalate/(R)-2-methylmalate dehydratase large subunit: leuC.

Modules complete in this genome
  Citrate cycle, first carbon oxidation, oxaloacetate => 2-oxoglutarate (M00010)
  Citrate cycle, second carbon oxidation, 2-oxoglutarate => oxaloacetate (M00011)
  Isoleucine biosynthesis, pyruvate => 2-oxobutanoate (M00535)
  Leucine biosynthesis, 2-oxoisovalerate => 2-oxoisocaproate (M00432)
  Pyruvate oxidation, pyruvate => acetyl-CoA (M00307)
